ijo1366_netrxn_irreversible (dmccloskey/SBaaS): Transport, Outer Membrane Porin
Organism: Escherichia coli str. K-12 substr. MG1655
21 reactions and 7 genes.

- Calcium [extracellular] -> Calcium [periplasm]. calcium (Ca+2) transport via diffusion (extracellular to periplasm) (EC 3.6.3.8), encoded by phoE or ompF or ompN or ompC.
- Chloride [extracellular] -> Chloride [periplasm]. chloride (Cl-1) transport via diffusion (extracellular to periplasm), encoded by phoE or ompF or ompN or ompC.
- Co2+ [extracellular] -> Co2+ [periplasm]. cobalt (Co+2) transport via diffusion (extracellular to periplasm), encoded by phoE or ompF or ompN or ompC.
- Cu2+ [extracellular] -> Cu2+ [periplasm]. copper (Cu+2) transport via diffusion (extracellular to periplasm), encoded by ompC or phoE or ompF or ompN.
- Fe2+ [extracellular] -> Fe2+ [periplasm]. iron (II) transport via diffusion (extracellular to periplasm), encoded by phoE or ompF or ompN or ompC.
- potassium [extracellular] -> potassium [periplasm]. potassium transport via diffusion (extracellular to periplasm), encoded by phoE or ompF or ompN or ompC.
- magnesium [extracellular] -> magnesium [periplasm]. magnesium (Mg+2) transport via diffusion (extracellular to periplasm), encoded by phoE or ompF or ompN or ompC.
- Mn2+ [extracellular] -> Mn2+ [periplasm]. Manganese (Mn+2) transport via diffusion (extracellular to periplasm), encoded by phoE or ompF or ompN or ompC.
- Molybdate [extracellular] -> Molybdate [periplasm]. molybdate transport via diffusion (extracellular to periplasm), encoded by phoE or ompF or ompN or ompC.
- Ammonium [extracellular] -> Ammonium [periplasm]. ammonia transport via diffusion (extracellular to periplasm), encoded by phoE or ompF or ompN or ompC.
- nickel [extracellular] -> nickel [periplasm]. nickel transport via diffusion (extracellular to periplasm), encoded by phoE or ompF or ompN or ompC.
- O2 [extracellular] -> O2 [periplasm]. oxygen transport via diffusion (extracellular to periplasm), encoded by phoE or ompF or ompN or ompC.
- Phosphate [extracellular] -> Phosphate [periplasm]. phosphate transport via diffusion (extracellular to periplasm), encoded by phoE or ompF or ompN or ompC.
- Sulfate [extracellular] -> Sulfate [periplasm]. sulfate transport via diffusion (extracellular to periplasm), encoded by phoE or ompF or ompN or ompC.
- Zinc [extracellular] -> Zinc [periplasm]. zinc (Zn+2) transport via diffusion (extracellular to periplasm), encoded by phoE or ompF or ompN or ompC.
- 5-Methylthio-D-ribose [periplasm] -> 5-Methylthio-D-ribose [extracellular]. 5MTRtex_reverse, encoded by ompN or ompF or ompC or phoE.
- Acetate [periplasm] -> Acetate [extracellular]. ACtex_reverse, encoded by phoE or ompF or ompN or ompC.
- CO2 [periplasm] -> CO2 [extracellular]. CO2tex_reverse, encoded by phoE or ompF or ompN or ompC.
- H2O [periplasm] -> H2O [extracellular]. H2Otex_reverse, encoded by ompA or ompL or ompC or phoE or ompG or ompN or ompF (can also be spontaneous).
- H+ [periplasm] -> H+ [extracellular]. Htex_reverse, encoded by ompF or ompN or ompC or phoE.
- Methanol [periplasm] -> Methanol [extracellular]. MEOHtex_reverse, encoded by ompN or ompF or ompC or phoE.